# Cardiolipin Biosynthesis CL(i-15:0/i-20:0/i-20:0/24:0) (PW615663)

Organism: Bos taurus
Category: Metabolic
Propagated by homology from PW502633

## Description
Cardiolipin (CL) is an important component of the inner mitochondrial membrane where it constitutes about 20% of the total lipid composition. It is essential for the optimal function of numerous enzymes that are involved in mitochondrial energy metabolism (Wikipedia). Cardiolipin biosynthesis occurs mainly in the mitochondria, but there also exists an alternative synthesis route for CDP-diacylglycerol that takes place in the endoplasmic reticulum. This second route may supplement this pathway. All membrane-localized enzymes are coloured dark green in the image. First, dihydroxyacetone phosphate (or glycerone phosphate) from glycolysis is used by the cytosolic enzyme glycerol-3-phosphate dehydrogenase [NAD(+)] to synthesize sn-glycerol 3-phosphate. Second, the mitochondrial outer membrane enzyme glycerol-3-phosphate acyltransferase esterifies an acyl-group to the sn-1 position of sn-glycerol 3-phosphate to form 1-acyl-sn-glycerol 3-phosphate (lysophosphatidic acid or LPA). Third, the enzyme 1-acyl-sn-glycerol-3-phosphate acyltransferase converts LPA into phosphatidic acid (PA or 1,2-diacyl-sn-glycerol 3-phosphate) by esterifying an acyl-group to the sn-2 position of the glycerol backbone. PA is then transferred to the inner mitochondrial membrane to continue cardiolipin synthesis. Fourth, magnesium-dependent phosphatidate cytidylyltransferase catalyzes the conversion of PA into CDP-diacylglycerol. Fifth, CDP-diacylglycerol--glycerol-3-phosphate 3-phosphatidyltransferase synthesizes phosphatidylglycerophosphate (PGP). Sixth, phosphatidylglycerophosphatase and protein-tyrosine phosphatase dephosphorylates PGP to form phosphatidylglycerol (PG). Last, cardiolipin synthase catalyzes the synthesis of cardiolipin by transferring a phosphatidyl group from a second CDP-diacylglycerol to PG. It requires a divalent metal cation cofactor.

## Proteins
Glycerol-3-phosphate dehydrogenase [NAD(+)], cytoplasmic (GPD1, Q5EA88); Glycerol-3-phosphate dehydrogenase [NAD(+)], cytoplasmic (GPD1, Q2HJE6); Phosphatidate cytidylyltransferase 2 (CDS2, A0JNC1); CDP-diacylglycerol--glycerol-3-phosphate 3-phosphatidyltransferase, mitochondrial (PGS1, Q2KJ28); Glycerol-3-phosphate acyltransferase; 1-Acyl-sn-glycerol-3-phosphate acyltransferase epsilon; Phosphatidylglycerophosphatase and protein-tyrosine phosphatase 1; Cardiolipin synthase

## Genes in the diagram
GPAM, AGPAT4, PTPMT1, CRLS1

## Metabolites
CDP-DG(i-15:0/i-20:0); Coenzyme A; Cytidine monophosphate; Cytidine triphosphate; Dihydroxyacetone phosphate; Glycerol 3-phosphate; Hydrogen Ion; Isoeicosanoyl-CoA; Isopentadecanoyl-CoA; LysoPA(i-15:0/0:0); NAD; NADH; PG(16:0/16:0); Phosphate; Pyrophosphate; Water

## Reactions among these elements
1. Dihydroxyacetone phosphate + NADH => Glycerol 3-phosphate + NAD; catalyst: Glycerol-3-phosphate dehydrogenase [NAD(+)], cytoplasmic (GPD1)
2. Isopentadecanoyl-CoA + Glycerol 3-phosphate => Coenzyme A + LysoPA(i-15:0/0:0); catalyst: Glycerol-3-phosphate acyltransferase